Reactions with no subsystem in Homo sapiens (part 55 of 100)
Subsystem of ecHuman-GEM-integrated (HanhanXioyoge/ECOMAP), a genome-scale metabolic model of Homo sapiens. It holds 24260 reactions and 1890 genes.

- keratan sulfate II biosynthesis, precursor 2 + UDP-N-acetylglucosamine -> H+ + keratan sulfate II biosynthesis, precursor 3 + UDP in the Golgi apparatus. MAR07444_EXP_6, encoded by B3GNT8.
- keratan sulfate II biosynthesis, precursor 2 + UDP-N-acetylglucosamine -> H+ + keratan sulfate II biosynthesis, precursor 3 + UDP in the Golgi apparatus. MAR07444_EXP_7, encoded by B3GNT3.
- keratan sulfate II biosynthesis, precursor 1 + UDP-galactose -> H+ + keratan sulfate II biosynthesis, precursor 2 + UDP in the Golgi apparatus. MAR07443_EXP_2, encoded by B4GALT2.
- keratan sulfate II biosynthesis, precursor 1 + UDP-galactose -> H+ + keratan sulfate II biosynthesis, precursor 2 + UDP in the Golgi apparatus. MAR07443_EXP_3, encoded by B4GALT5.
- keratan sulfate II biosynthesis, precursor 1 + UDP-galactose -> H+ + keratan sulfate II biosynthesis, precursor 2 + UDP in the Golgi apparatus. MAR07443_EXP_4, encoded by B4GALT3.
- CMP-N-acetylneuraminate + core 2 -> CMP + H+ + keratan sulfate II biosynthesis, precursor 1 in the Golgi apparatus. MAR07442_EXP_2 (EC 2.4.99.4), encoded by ST3GAL4.
- CMP-N-acetylneuraminate + core 2 -> CMP + H+ + keratan sulfate II biosynthesis, precursor 1 in the Golgi apparatus. MAR07442_EXP_3 (EC 2.4.99.4), encoded by ST3GAL2.
- core 2 + UDP-N-acetylglucosamine -> glcnac-alpha-1,4-core 2 + H+ + UDP in the Golgi apparatus. MAR08255 (EC 2.4.1.-), encoded by A4GNT.
- T-antigen + UDP-N-acetylglucosamine -> core 2 + H+ + UDP in the Golgi apparatus. MAR07440_EXP_2 (EC 2.4.1.102), encoded by GCNT4.
- T-antigen + UDP-N-acetylglucosamine -> core 2 + H+ + UDP in the Golgi apparatus. MAR07440_EXP_3 (EC 2.4.1.102), encoded by GCNT1.
- T-antigen + UDP-N-acetylglucosamine -> glcnac-alpha-1,4-core 1 + H+ + UDP in the Golgi apparatus. MAR08254 (EC 2.4.1.-), encoded by A4GNT.
- Tn-antigen + UDP-galactose -> H+ + T-antigen + UDP in the Golgi apparatus. MAR07438_EXP_2 (EC 2.4.1.122), encoded by C1GALT1C1.
- Tn-antigen + UDP-N-acetyl-D-galactosamine -> core 5 + H+ + UDP in the Golgi apparatus. MAR08256, no gene assigned.
- Tn-antigen + UDP-N-acetylglucosamine -> core 6 + H+ + UDP in the Golgi apparatus. MAR08257, encoded by GCNT1.
- core 6 + UDP-galactose -> F1alpha + H+ + UDP in the Golgi apparatus. MAR08258, no gene assigned.
- Tn-antigen + UDP-N-acetyl-D-galactosamine -> core 7 + H+ + UDP in the Golgi apparatus. MAR08260, no gene assigned.
- Tn-antigen + UDP-galactose -> core 8 + H+ + UDP in the Golgi apparatus. MAR08261, no gene assigned.
- UDP-N-acetyl-D-galactosamine + Protein-Linked Serine Or Threonine Residue (O-Glycosylation Site) -> H+ + Tn-antigen + UDP in the Golgi apparatus. Galnac Transferase, Golgi Apparatus (EC 2.4.1.41), encoded by GALNT13.
- UDP-N-acetyl-D-galactosamine + Protein-Linked Serine Or Threonine Residue (O-Glycosylation Site) -> H+ + Tn-antigen + UDP in the Golgi apparatus. Galnac Transferase, Golgi Apparatus (EC 2.4.1.41), encoded by GALNT14.
- UDP-N-acetyl-D-galactosamine + Protein-Linked Serine Or Threonine Residue (O-Glycosylation Site) -> H+ + Tn-antigen + UDP in the Golgi apparatus. Galnac Transferase, Golgi Apparatus (EC 2.4.1.41), encoded by GALNT10.
- UDP-N-acetyl-D-galactosamine + Protein-Linked Serine Or Threonine Residue (O-Glycosylation Site) -> H+ + Tn-antigen + UDP in the Golgi apparatus. Galnac Transferase, Golgi Apparatus (EC 2.4.1.41), encoded by GALNT11.
- UDP-N-acetyl-D-galactosamine + Protein-Linked Serine Or Threonine Residue (O-Glycosylation Site) -> H+ + Tn-antigen + UDP in the Golgi apparatus. Galnac Transferase, Golgi Apparatus (EC 2.4.1.41), encoded by GALNT9.
- UDP-N-acetyl-D-galactosamine + Protein-Linked Serine Or Threonine Residue (O-Glycosylation Site) -> H+ + Tn-antigen + UDP in the Golgi apparatus. Galnac Transferase, Golgi Apparatus (EC 2.4.1.41), encoded by GALNT4.
- UDP-N-acetyl-D-galactosamine + Protein-Linked Serine Or Threonine Residue (O-Glycosylation Site) -> H+ + Tn-antigen + UDP in the Golgi apparatus. Galnac Transferase, Golgi Apparatus (EC 2.4.1.41), encoded by GALNT3.
- UDP-N-acetyl-D-galactosamine + Protein-Linked Serine Or Threonine Residue (O-Glycosylation Site) -> H+ + Tn-antigen + UDP in the Golgi apparatus. Galnac Transferase, Golgi Apparatus (EC 2.4.1.41), encoded by GALNT12.
- UDP-N-acetyl-D-galactosamine + Protein-Linked Serine Or Threonine Residue (O-Glycosylation Site) -> H+ + Tn-antigen + UDP in the Golgi apparatus. Galnac Transferase, Golgi Apparatus (EC 2.4.1.41), encoded by GALNT8.
- UDP-N-acetyl-D-galactosamine + Protein-Linked Serine Or Threonine Residue (O-Glycosylation Site) -> H+ + Tn-antigen + UDP in the Golgi apparatus. Galnac Transferase, Golgi Apparatus (EC 2.4.1.41), encoded by GALNT15.
- UDP-N-acetyl-D-galactosamine + Protein-Linked Serine Or Threonine Residue (O-Glycosylation Site) -> H+ + Tn-antigen + UDP in the Golgi apparatus. Galnac Transferase, Golgi Apparatus (EC 2.4.1.41), encoded by GALNT5.
- UDP-N-acetyl-D-galactosamine + Protein-Linked Serine Or Threonine Residue (O-Glycosylation Site) -> H+ + Tn-antigen + UDP in the Golgi apparatus. Galnac Transferase, Golgi Apparatus (EC 2.4.1.41), encoded by GALNT6.
- UDP-N-acetyl-D-galactosamine + Protein-Linked Serine Or Threonine Residue (O-Glycosylation Site) -> H+ + Tn-antigen + UDP in the Golgi apparatus. Galnac Transferase, Golgi Apparatus (EC 2.4.1.41), encoded by GALNT1.
- UDP-N-acetyl-D-galactosamine + Protein-Linked Serine Or Threonine Residue (O-Glycosylation Site) -> H+ + Tn-antigen + UDP in the Golgi apparatus. Galnac Transferase, Golgi Apparatus (EC 2.4.1.41), encoded by GALNT2.
- ATP + D-tagatose -> ADP + H+ + D-Tagatose 1-Phosphate in the cytosol. Ketohexokinase (D-Tagatose) (EC 2.7.1.3), encoded by KHK.
- ATP [cytosol] + H2O [cytosol] + lipoic acid [extracellular] + Na+ [extracellular] -> ADP [cytosol] + H+ [cytosol] + lipoic acid [cytosol] + Na+ [cytosol] + Pi [cytosol]. Transport of Lipoate  via Sodium Symport, encoded by SLC5A6.
- 7alpha,12alpha-dihydroxycholest-4-en-3-one + H+ + NADPH -> 7alpha,12alpha-dihydroxy-5beta-cholestan-3-one + NADP+ in the cytosol. 7alpha-Hydroxy-5beta-cholestan-3-one:NADP+ delta4-oxidoreductase (EC 1.3.1.3, 1.3.99.6), encoded by AKR1D1.
- 7alpha,12alpha-dihydroxy-5beta-cholestan-3-one + H+ + NADH -> 5beta-cholestan-3alpha,7alpha,12alpha-triol + NAD+ in the cytosol. 3alpha,7alpha,12alpha-Trihydroxy-5beta-cholestane:NAD+ oxidoreductase (B-specific) (EC 1.1.1.50), encoded by AKR1C4.
- 5beta-cholestan-3alpha,7alpha,12alpha-triol + H+ + NADPH + O2 -> 5beta-cholestane-3alpha,7alpha,12alpha,26-tetrol + H2O + NADP+ in the cytosol. MAR01604 (EC 1.14.13.15), encoded by CYP27A1.
- 7alpha,12alpha-dihydroxy-5beta-cholestan-3-one + H+ + NADPH -> 5beta-cholestan-3alpha,7alpha,12alpha-triol + NADP+ in the cytosol. 3alpha,7alpha,12alpha-Trihydroxy-5beta-cholestane:NADP+ oxidoreductase (B-specific) (EC 1.1.1.50, 1.1.1.213), encoded by AKR1C2.
- 7alpha,12alpha-dihydroxy-5beta-cholestan-3-one + H+ + NADPH -> 5beta-cholestan-3alpha,7alpha,12alpha-triol + NADP+ in the cytosol. 3alpha,7alpha,12alpha-Trihydroxy-5beta-cholestane:NADP+ oxidoreductase (B-specific) (EC 1.1.1.50, 1.1.1.213), encoded by AKR1C1.
- 7alpha,12alpha-dihydroxy-5beta-cholestan-3-one + H+ + NADPH -> 5beta-cholestan-3alpha,7alpha,12alpha-triol + NADP+ in the cytosol. 3alpha,7alpha,12alpha-Trihydroxy-5beta-cholestane:NADP+ oxidoreductase (B-specific) (EC 1.1.1.50, 1.1.1.213), encoded by AKR1C3.
- 7alpha,12alpha-dihydroxy-5beta-cholestan-3-one + H+ + NADPH -> 5beta-cholestan-3alpha,7alpha,12alpha-triol + NADP+ in the cytosol. 3alpha,7alpha,12alpha-Trihydroxy-5beta-cholestane:NADP+ oxidoreductase (B-specific) (EC 1.1.1.50, 1.1.1.213), encoded by AKR1C4.
- PE-LD pool + 3 SAM -> 3 H+ + PC-LD pool + 3 SAH in the endoplasmic reticulum. Phosphatidylethanolamine N-Methyltransferase (EC 2.1.1.17), encoded by PEMT.
- H2O + PC-LD pool -> 2-lysolecithin pool + H+ + fatty acid pool in the endoplasmic reticulum. phosphatidylcholine 2-acylhydrolase (EC 3.1.1.4), encoded by PLA2G10.
- 25 2-lysolecithin pool + apoB100 + 110 CDP-diacylglycerol-LD-PI pool + 680 cholesterol + 1515 cholesterol-ester pool + 220 H+ + 425 PC-LD pool + 30 PE-LD pool + 160 SM pool -> LDL in the endoplasmic reticulum. MAR05239, no gene assigned.
- 165 2-lysolecithin pool + apoB100 + 7 apoE + 500 cholesterol + 1645 cholesterol-ester pool + H+ + 2165 PC-LD pool + 185 PE-LD pool + PI pool + 755 SM pool + 10385 TAG-VLDL pool -> VLDL in the endoplasmic reticulum. MAR05244, no gene assigned.
- fatty acid pool -> 0.0004 (10Z)-heptadecenoic acid + 0.0004 (11Z,14Z)-eicosadienoic acid + 0.0004 (11Z,14Z,17Z)-eicosatrienoic acid + 0.0004 (13Z)-eicosenoic acid + 0.0004 (13Z)-octadecenoic acid + 0.0004 (13Z,16Z)-docosadienoic acid + 0.0038 (4Z,7Z,10Z,13Z,16Z)-DPA + 0.0004 (6Z,9Z)-octadecadienoic acid + 0.0004 (6Z,9Z,12Z,15Z,18Z)-TPA + 0.0004 (6Z,9Z,12Z,15Z,18Z,21Z)-THA + 0.0004 (7Z)-octadecenoic acid + 0.0004 (7Z)-tetradecenoic acid + 0.0004 (9E)-tetradecenoic acid + 0.0004 (9Z,12Z,15Z,18Z)-TTA + 0.0004 (9Z,12Z,15Z,18Z,21Z)-TPA + 0.0004 10,13,16,19-docosatetraenoic acid + 0.0004 10,13,16-docosatriynoic acid + 0.0004 12,15,18,21-tetracosatetraenoic acid + 0.0004 13,16,19-docosatrienoic acid + 0.0004 7-palmitoleic acid + 0.0004 8,11-eicosadienoic acid + 0.0004 9-eicosenoic acid + 0.0004 9-heptadecylenic acid + 0.0014 adrenic acid + 0.1083 arachidonate + 0.0004 behenic acid + 0.0004 cerotic acid + 0.0004 cis-cetoleic acid + 0.0004 cis-erucic acid + 0.0004 cis-gondoic acid + 0.025 cis-vaccenic acid + 0.0278 DHA + 0.0215 dihomo-gamma-linolenate + 0.0059 DPA + 0.0004 eicosanoate + 0.0004 elaidate + 0.0116 EPA + 0.0029 gamma-linolenate + 0.0004 heneicosanoic acid + 0.0004 lauric acid + 0.0004 lignocerate + 0.1915 linoleate + 0.0084 linolenate + 0.0004 margaric acid + 0.0004 mead acid + 0.0133 myristic acid + 0.0004 nervonic acid + 0.0004 nonadecylic acid + 0.1545 oleate + 0.0115 omega-3-arachidonic acid + 0.222 palmitate + 0.0219 palmitolate + 0.0004 pentadecylic acid + 0.0004 physeteric acid + 0.1498 stearate + 0.0025 stearidonic acid + 0.0004 tricosanoic acid + 0.0004 tridecylic acid + 0.0004 ximenic acid in the endoplasmic reticulum. Fatty acid pool formation and breakdown, no gene assigned.
- (10Z)-heptadecenoic acid + ATP + CoA -> (10Z)-heptadecenoyl-CoA + AMP + PPi in the endoplasmic reticulum. MAR02955_EXP_1 (EC 6.2.1.3), encoded by ACSL4.
- (10Z)-heptadecenoyl-CoA + L-carnitine -> CoA + heptadecenoylcarnitine(7) in the endoplasmic reticulum. MAR02814 (EC 2.3.1.7), encoded by CRAT.
- CoA + heptadecenoylcarnitine(7) -> (10Z)-heptadecenoyl-CoA + L-carnitine in the endoplasmic reticulum. (reversible) (EC 2.3.1.7), encoded by CRAT.
- (10Z)-heptadecenoyl-CoA + AMP + PPi -> (10Z)-heptadecenoic acid + ATP + CoA in the endoplasmic reticulum. (reversible) (EC 6.2.1.3), encoded by ACSL4.
- (10Z)-heptadecenoic acid + ATP + CoA -> (10Z)-heptadecenoyl-CoA + AMP + PPi in the endoplasmic reticulum. MAR02955_EXP_2 (EC 6.2.1.3), encoded by ACSBG1.
- (10Z)-heptadecenoyl-CoA + AMP + PPi -> (10Z)-heptadecenoic acid + ATP + CoA in the endoplasmic reticulum. (reversible) (EC 6.2.1.3), encoded by ACSBG1.
- (10Z)-heptadecenoic acid + ATP + CoA -> (10Z)-heptadecenoyl-CoA + AMP + PPi in the endoplasmic reticulum. MAR02955_EXP_3 (EC 6.2.1.3), encoded by ACSL3.
- (10Z)-heptadecenoyl-CoA + AMP + PPi -> (10Z)-heptadecenoic acid + ATP + CoA in the endoplasmic reticulum. (reversible) (EC 6.2.1.3), encoded by ACSL3.
- (10Z)-heptadecenoic acid + ATP + CoA -> (10Z)-heptadecenoyl-CoA + AMP + PPi in the endoplasmic reticulum. MAR02955_EXP_4 (EC 6.2.1.3), encoded by ACSBG2.
- (10Z)-heptadecenoyl-CoA + AMP + PPi -> (10Z)-heptadecenoic acid + ATP + CoA in the endoplasmic reticulum. (reversible) (EC 6.2.1.3), encoded by ACSBG2.
- (10Z)-heptadecenoic acid + ATP + CoA -> (10Z)-heptadecenoyl-CoA + AMP + PPi in the endoplasmic reticulum. MAR02955_EXP_5 (EC 6.2.1.3), encoded by SLC27A2.
- (10Z)-heptadecenoyl-CoA + AMP + PPi -> (10Z)-heptadecenoic acid + ATP + CoA in the endoplasmic reticulum. (reversible) (EC 6.2.1.3), encoded by SLC27A2.
- (10Z)-heptadecenoic acid + ATP + CoA -> (10Z)-heptadecenoyl-CoA + AMP + PPi in the endoplasmic reticulum. MAR02955_EXP_6 (EC 6.2.1.3), encoded by ACSL1.
- (10Z)-heptadecenoyl-CoA + AMP + PPi -> (10Z)-heptadecenoic acid + ATP + CoA in the endoplasmic reticulum. (reversible) (EC 6.2.1.3), encoded by ACSL1.
- (10Z)-heptadecenoic acid + ATP + CoA -> (10Z)-heptadecenoyl-CoA + AMP + PPi in the endoplasmic reticulum. MAR02955_EXP_7 (EC 6.2.1.3), encoded by ACSL6.
- (10Z)-heptadecenoyl-CoA + AMP + PPi -> (10Z)-heptadecenoic acid + ATP + CoA in the endoplasmic reticulum. (reversible) (EC 6.2.1.3), encoded by ACSL6.
- (10Z)-heptadecenoic acid + ATP + CoA -> (10Z)-heptadecenoyl-CoA + AMP + PPi in the endoplasmic reticulum. MAR02955_EXP_8 (EC 6.2.1.3), encoded by ACSL5.
- (10Z)-heptadecenoyl-CoA + AMP + PPi -> (10Z)-heptadecenoic acid + ATP + CoA in the endoplasmic reticulum. (reversible) (EC 6.2.1.3), encoded by ACSL5.
- 0.0004 (10Z)-heptadecenoic acid + 0.0004 (11Z,14Z)-eicosadienoic acid + 0.0004 (11Z,14Z,17Z)-eicosatrienoic acid + 0.0004 (13Z)-eicosenoic acid + 0.0004 (13Z)-octadecenoic acid + 0.0004 (13Z,16Z)-docosadienoic acid + 0.0038 (4Z,7Z,10Z,13Z,16Z)-DPA + 0.0004 (6Z,9Z)-octadecadienoic acid + 0.0004 (6Z,9Z,12Z,15Z,18Z)-TPA + 0.0004 (6Z,9Z,12Z,15Z,18Z,21Z)-THA + 0.0004 (7Z)-octadecenoic acid + 0.0004 (7Z)-tetradecenoic acid + 0.0004 (9E)-tetradecenoic acid + 0.0004 (9Z,12Z,15Z,18Z)-TTA + 0.0004 (9Z,12Z,15Z,18Z,21Z)-TPA + 0.0004 10,13,16,19-docosatetraenoic acid + 0.0004 10,13,16-docosatriynoic acid + 0.0004 12,15,18,21-tetracosatetraenoic acid + 0.0004 13,16,19-docosatrienoic acid + 0.0004 7-palmitoleic acid + 0.0004 8,11-eicosadienoic acid + 0.0004 9-eicosenoic acid + 0.0004 9-heptadecylenic acid + 0.0014 adrenic acid + 0.1083 arachidonate + 0.0004 behenic acid + 0.0004 cerotic acid + 0.0004 cis-cetoleic acid + 0.0004 cis-erucic acid + 0.0004 cis-gondoic acid + 0.025 cis-vaccenic acid + 0.0278 DHA + 0.0215 dihomo-gamma-linolenate + 0.0059 DPA + 0.0004 eicosanoate + 0.0004 elaidate + 0.0116 EPA + 0.0029 gamma-linolenate + 0.0004 heneicosanoic acid + 0.0004 lauric acid + 0.0004 lignocerate + 0.1915 linoleate + 0.0084 linolenate + 0.0004 margaric acid + 0.0004 mead acid + 0.0133 myristic acid + 0.0004 nervonic acid + 0.0004 nonadecylic acid + 0.1545 oleate + 0.0115 omega-3-arachidonic acid + 0.222 palmitate + 0.0219 palmitolate + 0.0004 pentadecylic acid + 0.0004 physeteric acid + 0.1498 stearate + 0.0025 stearidonic acid + 0.0004 tricosanoic acid + 0.0004 tridecylic acid + 0.0004 ximenic acid -> fatty acid pool in the endoplasmic reticulum. Fatty acid pool formation and breakdown (reversible), no gene assigned.
- (10Z)-heptadecenoyl-CoA + cholesterol -> cholesterol-ester-10-hepta + CoA in the endoplasmic reticulum. Acyl-CoA:cholesterol O-acyltransferase (EC 2.3.1.26), encoded by SOAT1.
- cholesterol-ester-10-hepta + H2O -> (10Z)-heptadecenoic acid + cholesterol + H+ in the endoplasmic reticulum. Steryl-ester acylhydrolase (EC 3.1.1.13), encoded by LIPA.
- cholesterol + H+ + NADPH + O2 -> 24-hydroxycholesterol + H2O + NADP+ in the endoplasmic reticulum. Cytochrome P450, Family 46, Subfamily A, Polypeptide 1, encoded by CYP46A1.
- 24-hydroxycholesterol + H+ + NADPH + O2 -> cholest-5-ene-3beta,7alpha,24(S)-triol + H2O + NADP+ in the endoplasmic reticulum. Oxysterol 7-Alpha-Hydroxylase (EC 1.14.13.15), encoded by CYP39A1.
- cholesterol + H+ + NADPH + O2 -> 7alpha-hydroxycholesterol + H2O + NADP+ in the endoplasmic reticulum. cholesterol,NADPH-hemoprotein reductase:oxygen oxidoreductase (7alpha-hydroxylating) (EC 1.14.13.17), encoded by CYP7A1.
- 7alpha-hydroxycholesterol + NAD+ -> 7alpha-hydroxycholest-4-en-3-one + H+ + NADH in the endoplasmic reticulum. 7alpha-Hydroxycholesterol:NAD+ 3-oxidoreductase (EC 1.1.1.181), encoded by HSD3B7.
- 7alpha-hydroxycholest-4-en-3-one + H+ + NADPH + O2 -> 7alpha,12alpha-dihydroxycholest-4-en-3-one + H2O + NADP+ in the endoplasmic reticulum. 7alpha-hydroxycholest-4-en-3-one,[reduced NADPH---hemoprotein reductase]:oxygen oxidoreductase (12alpha-hydroxylating) (EC 1.14.13.95), encoded by CYP8B1.
- 7alpha-hydroxycholest-4-en-3-one + H+ + NADH + O2 -> 7alpha,12alpha-dihydroxycholest-4-en-3-one + H2O + NAD+ in the endoplasmic reticulum. MAR01590 (EC 1.14.13.95), encoded by CYP8B1.
- 7alpha-hydroxycholest-4-en-3-one + H+ + NADPH -> 25-hydroxycholesterol + NADP+ in the endoplasmic reticulum. Cholest-5-Ene-3Beta, 7Alpha-Diol:NAD+ 3-Oxidoreductase Bile Acid Biosynthesis (reversible) (EC 1.1.1.181), encoded by HSD3B7.
- 25-hydroxycholesterol + H+ + NADPH + O2 -> cholest-5-ene-3beta,7alpha,25-triol + H2O + NADP+ in the endoplasmic reticulum. cholest-5-ene-3beta,25-diol,[NADPH---hemoprotein reductase]:oxygen oxidoreductase (7alpha-hydroxylating) (EC 1.14.13.100), encoded by CYP7B1.
- 25-hydroxycholesterol + NADP+ -> 7alpha-hydroxycholest-4-en-3-one + H+ + NADPH in the endoplasmic reticulum. Cholest-5-Ene-3Beta, 7Alpha-Diol:NAD+ 3-Oxidoreductase Bile Acid Biosynthesis (EC 1.1.1.181), encoded by HSD3B7.
- 7alpha-hydroxycholesterol + NADP+ -> 7alpha-hydroxycholest-4-en-3-one + H+ + NADPH in the endoplasmic reticulum. Cholest-5-ene-3beta,7alpha-diol:NAD+ 3-oxidoreductase (EC 1.1.1.181), encoded by HSD3B7.
- cholesterol + H+ + NADPH + O2 -> 25-hydroxycholesterol + H2O + NADP+ in the endoplasmic reticulum. MAR01776 (EC 1.14.99.38), encoded by CH25H.
- cholesterol + H+ + NADPH + O2 -> 20-hydroxycholesterol + H2O + NADP+ in the endoplasmic reticulum. MAR01781 (EC 1.14.99.38), encoded by CH25H.
- 20-hydroxycholesterol + NAD+ -> 7alpha-hydroxycholest-4-en-3-one + H+ + NADH in the endoplasmic reticulum. MAR01783_EXP_1 (EC 1.1.1.145, 5.3.3.1), encoded by HSD3B1.
- 20-hydroxycholesterol + NAD+ -> 7alpha-hydroxycholest-4-en-3-one + H+ + NADH in the endoplasmic reticulum. MAR01783_EXP_2 (EC 1.1.1.145, 5.3.3.1), encoded by HSD3B2.
- cholesterol + H+ + NADPH + O2 -> 26-hydroxycholesterol + H2O + NADP+ in the endoplasmic reticulum. cholesterol 26-hydroxylase (EC 1.14.99.38), encoded by CH25H.
- 26-hydroxycholesterol + H+ + NADPH + O2 -> cholest-5-ene-3beta,7alpha,27-triol + H2O + NADP+ in the endoplasmic reticulum. Oxysterol 7Alpha-Hydroxylase, encoded by CYP7B1.
- 26-hydroxycholesterol + NAD+ -> 7alpha-hydroxycholest-4-en-3-one + H+ + NADH in the endoplasmic reticulum. MAR01787, no gene assigned.
- (2E)-hexadecenoyl-CoA + cholesterol -> cholesterol-ester-palmn + CoA in the endoplasmic reticulum. Sterol O-Acyltransferase (EC 2.3.1.26), encoded by SOAT1.
- cholesterol-ester-palmn + H2O -> cholesterol + H+ + palmitolate in the endoplasmic reticulum. Steryl-ester acylhydrolase (EC 3.1.1.13), encoded by LIPA.
- (2E)-hexadecenoyl-CoA + cholesterol -> cholesterol-ester-palmn + CoA in the endoplasmic reticulum. Sterol O-Acyltransferase (EC 2.3.1.26), encoded by SOAT2.
- cholesterol-ester-palmn + H2O -> cholesterol + H+ + palmitolate in the endoplasmic reticulum. Steryl-ester acylhydrolase (EC 3.1.1.13), encoded by CEL.
- cholesterol + lauroyl-CoA -> cholesterol-ester-laur + CoA in the endoplasmic reticulum. Acyl-CoA:cholesterol O-acyltransferase (EC 2.3.1.26), encoded by SOAT1.
- cholesterol-ester-laur + H2O -> cholesterol + H+ + lauric acid in the endoplasmic reticulum. Steryl-ester acylhydrolase (EC 3.1.1.13), encoded by LIPA.
- cholesterol + lauroyl-CoA -> cholesterol-ester-laur + CoA in the endoplasmic reticulum. Acyl-CoA:cholesterol O-acyltransferase (EC 2.3.1.26), encoded by SOAT2.
- cholesterol-ester-laur + H2O -> cholesterol + H+ + lauric acid in the endoplasmic reticulum. Steryl-ester acylhydrolase (EC 3.1.1.13), encoded by CEL.
- cholesterol + tridecanoyl-CoA -> cholesterol-ester-tridec + CoA in the endoplasmic reticulum. Acyl-CoA:cholesterol O-acyltransferase (EC 2.3.1.26), encoded by SOAT1.
- cholesterol-ester-tridec + H2O -> cholesterol + H+ + tridecylic acid in the endoplasmic reticulum. Steryl-ester acylhydrolase (EC 3.1.1.13), encoded by LIPA.
- cholesterol + tridecanoyl-CoA -> cholesterol-ester-tridec + CoA in the endoplasmic reticulum. Acyl-CoA:cholesterol O-acyltransferase (EC 2.3.1.26), encoded by SOAT2.
- cholesterol-ester-tridec + H2O -> cholesterol + H+ + tridecylic acid in the endoplasmic reticulum. Steryl-ester acylhydrolase (EC 3.1.1.13), encoded by CEL.
- cholesterol + myristoyl-CoA -> cholesterol-ester-myrist + CoA in the endoplasmic reticulum. Acyl-CoA:cholesterol O-acyltransferase (EC 2.3.1.26), encoded by SOAT1.
- cholesterol-ester-myrist + H2O -> cholesterol + H+ + myristic acid in the endoplasmic reticulum. Steryl-ester acylhydrolase (EC 3.1.1.13), encoded by LIPA.
- cholesterol + myristoyl-CoA -> cholesterol-ester-myrist + CoA in the endoplasmic reticulum. Acyl-CoA:cholesterol O-acyltransferase (EC 2.3.1.26), encoded by SOAT2.
- cholesterol-ester-myrist + H2O -> cholesterol + H+ + myristic acid in the endoplasmic reticulum. Steryl-ester acylhydrolase (EC 3.1.1.13), encoded by CEL.
- (9E)-tetradecenoyl-CoA + cholesterol -> cholesterol-ester-9-tetrade + CoA in the endoplasmic reticulum. Acyl-CoA:cholesterol O-acyltransferase (EC 2.3.1.26), encoded by SOAT1.
- cholesterol-ester-9-tetrade + H2O -> (9E)-tetradecenoic acid + cholesterol + H+ in the endoplasmic reticulum. Steryl-ester acylhydrolase (EC 3.1.1.13), encoded by LIPA.
- (9E)-tetradecenoic acid + ATP + CoA -> (9E)-tetradecenoyl-CoA + AMP + PPi in the endoplasmic reticulum. MAR02946_EXP_1 (EC 6.2.1.3), encoded by ACSL4.
- (9E)-tetradecenoyl-CoA + L-carnitine -> CoA + tetradecenoylcarnitine(5) in the endoplasmic reticulum. MAR02794 (EC 2.3.1.7), encoded by CRAT.
- CoA + tetradecenoylcarnitine(5) -> (9E)-tetradecenoyl-CoA + L-carnitine in the endoplasmic reticulum. (reversible) (EC 2.3.1.7), encoded by CRAT.
- (9E)-tetradecenoyl-CoA + AMP + PPi -> (9E)-tetradecenoic acid + ATP + CoA in the endoplasmic reticulum. (reversible) (EC 6.2.1.3), encoded by ACSL4.
- (9E)-tetradecenoic acid + ATP + CoA -> (9E)-tetradecenoyl-CoA + AMP + PPi in the endoplasmic reticulum. MAR02946_EXP_2 (EC 6.2.1.3), encoded by ACSBG1.
- (9E)-tetradecenoyl-CoA + AMP + PPi -> (9E)-tetradecenoic acid + ATP + CoA in the endoplasmic reticulum. (reversible) (EC 6.2.1.3), encoded by ACSBG1.
- (9E)-tetradecenoic acid + ATP + CoA -> (9E)-tetradecenoyl-CoA + AMP + PPi in the endoplasmic reticulum. MAR02946_EXP_3 (EC 6.2.1.3), encoded by ACSL3.
- (9E)-tetradecenoyl-CoA + AMP + PPi -> (9E)-tetradecenoic acid + ATP + CoA in the endoplasmic reticulum. (reversible) (EC 6.2.1.3), encoded by ACSL3.
- (9E)-tetradecenoic acid + ATP + CoA -> (9E)-tetradecenoyl-CoA + AMP + PPi in the endoplasmic reticulum. MAR02946_EXP_4 (EC 6.2.1.3), encoded by ACSBG2.
- (9E)-tetradecenoyl-CoA + AMP + PPi -> (9E)-tetradecenoic acid + ATP + CoA in the endoplasmic reticulum. (reversible) (EC 6.2.1.3), encoded by ACSBG2.
- (9E)-tetradecenoic acid + ATP + CoA -> (9E)-tetradecenoyl-CoA + AMP + PPi in the endoplasmic reticulum. MAR02946_EXP_5 (EC 6.2.1.3), encoded by SLC27A2.
- (9E)-tetradecenoyl-CoA + AMP + PPi -> (9E)-tetradecenoic acid + ATP + CoA in the endoplasmic reticulum. (reversible) (EC 6.2.1.3), encoded by SLC27A2.
- (9E)-tetradecenoic acid + ATP + CoA -> (9E)-tetradecenoyl-CoA + AMP + PPi in the endoplasmic reticulum. MAR02946_EXP_6 (EC 6.2.1.3), encoded by ACSL1.
- (9E)-tetradecenoyl-CoA + AMP + PPi -> (9E)-tetradecenoic acid + ATP + CoA in the endoplasmic reticulum. (reversible) (EC 6.2.1.3), encoded by ACSL1.
- (9E)-tetradecenoic acid + ATP + CoA -> (9E)-tetradecenoyl-CoA + AMP + PPi in the endoplasmic reticulum. MAR02946_EXP_7 (EC 6.2.1.3), encoded by ACSL6.
- (9E)-tetradecenoyl-CoA + AMP + PPi -> (9E)-tetradecenoic acid + ATP + CoA in the endoplasmic reticulum. (reversible) (EC 6.2.1.3), encoded by ACSL6.
- (9E)-tetradecenoic acid + ATP + CoA -> (9E)-tetradecenoyl-CoA + AMP + PPi in the endoplasmic reticulum. MAR02946_EXP_8 (EC 6.2.1.3), encoded by ACSL5.
- (9E)-tetradecenoyl-CoA + AMP + PPi -> (9E)-tetradecenoic acid + ATP + CoA in the endoplasmic reticulum. (reversible) (EC 6.2.1.3), encoded by ACSL5.
- (9E)-tetradecenoyl-CoA + cholesterol -> cholesterol-ester-9-tetrade + CoA in the endoplasmic reticulum. Acyl-CoA:cholesterol O-acyltransferase (EC 2.3.1.26), encoded by SOAT2.
- cholesterol-ester-9-tetrade + H2O -> (9E)-tetradecenoic acid + cholesterol + H+ in the endoplasmic reticulum. Steryl-ester acylhydrolase (EC 3.1.1.13), encoded by CEL.
- (7Z)-tetradecenoyl-CoA + cholesterol -> cholesterol-ester-7-tetrade + CoA in the endoplasmic reticulum. Acyl-CoA:cholesterol O-acyltransferase (EC 2.3.1.26), encoded by SOAT1.
- cholesterol-ester-7-tetrade + H2O -> (7Z)-tetradecenoic acid + cholesterol + H+ in the endoplasmic reticulum. Steryl-ester acylhydrolase (EC 3.1.1.13), encoded by LIPA.
- (7Z)-tetradecenoic acid + ATP + CoA -> (7Z)-tetradecenoyl-CoA + AMP + PPi in the endoplasmic reticulum. MAR02947_EXP_1 (EC 6.2.1.3), encoded by ACSL4.
- (7Z)-tetradecenoyl-CoA + L-carnitine -> CoA + tetradecenoylcarnitine(7) in the endoplasmic reticulum. MAR02796 (EC 2.3.1.7), encoded by CRAT.
- CoA + tetradecenoylcarnitine(7) -> (7Z)-tetradecenoyl-CoA + L-carnitine in the endoplasmic reticulum. (reversible) (EC 2.3.1.7), encoded by CRAT.
- (7Z)-tetradecenoyl-CoA + AMP + PPi -> (7Z)-tetradecenoic acid + ATP + CoA in the endoplasmic reticulum. (reversible) (EC 6.2.1.3), encoded by ACSL4.
- (7Z)-tetradecenoic acid + ATP + CoA -> (7Z)-tetradecenoyl-CoA + AMP + PPi in the endoplasmic reticulum. MAR02947_EXP_2 (EC 6.2.1.3), encoded by ACSBG1.
- (7Z)-tetradecenoyl-CoA + AMP + PPi -> (7Z)-tetradecenoic acid + ATP + CoA in the endoplasmic reticulum. (reversible) (EC 6.2.1.3), encoded by ACSBG1.
- (7Z)-tetradecenoic acid + ATP + CoA -> (7Z)-tetradecenoyl-CoA + AMP + PPi in the endoplasmic reticulum. MAR02947_EXP_3 (EC 6.2.1.3), encoded by ACSL3.
- (7Z)-tetradecenoyl-CoA + AMP + PPi -> (7Z)-tetradecenoic acid + ATP + CoA in the endoplasmic reticulum. (reversible) (EC 6.2.1.3), encoded by ACSL3.
- (7Z)-tetradecenoic acid + ATP + CoA -> (7Z)-tetradecenoyl-CoA + AMP + PPi in the endoplasmic reticulum. MAR02947_EXP_4 (EC 6.2.1.3), encoded by ACSBG2.
- (7Z)-tetradecenoyl-CoA + AMP + PPi -> (7Z)-tetradecenoic acid + ATP + CoA in the endoplasmic reticulum. (reversible) (EC 6.2.1.3), encoded by ACSBG2.
- (7Z)-tetradecenoic acid + ATP + CoA -> (7Z)-tetradecenoyl-CoA + AMP + PPi in the endoplasmic reticulum. MAR02947_EXP_5 (EC 6.2.1.3), encoded by SLC27A2.
- (7Z)-tetradecenoyl-CoA + AMP + PPi -> (7Z)-tetradecenoic acid + ATP + CoA in the endoplasmic reticulum. (reversible) (EC 6.2.1.3), encoded by SLC27A2.
- (7Z)-tetradecenoic acid + ATP + CoA -> (7Z)-tetradecenoyl-CoA + AMP + PPi in the endoplasmic reticulum. MAR02947_EXP_6 (EC 6.2.1.3), encoded by ACSL1.
- (7Z)-tetradecenoyl-CoA + AMP + PPi -> (7Z)-tetradecenoic acid + ATP + CoA in the endoplasmic reticulum. (reversible) (EC 6.2.1.3), encoded by ACSL1.
- (7Z)-tetradecenoic acid + ATP + CoA -> (7Z)-tetradecenoyl-CoA + AMP + PPi in the endoplasmic reticulum. MAR02947_EXP_7 (EC 6.2.1.3), encoded by ACSL6.
- (7Z)-tetradecenoyl-CoA + AMP + PPi -> (7Z)-tetradecenoic acid + ATP + CoA in the endoplasmic reticulum. (reversible) (EC 6.2.1.3), encoded by ACSL6.
- (7Z)-tetradecenoic acid + ATP + CoA -> (7Z)-tetradecenoyl-CoA + AMP + PPi in the endoplasmic reticulum. MAR02947_EXP_8 (EC 6.2.1.3), encoded by ACSL5.
- (7Z)-tetradecenoyl-CoA + AMP + PPi -> (7Z)-tetradecenoic acid + ATP + CoA in the endoplasmic reticulum. (reversible) (EC 6.2.1.3), encoded by ACSL5.
- (7Z)-tetradecenoyl-CoA + cholesterol -> cholesterol-ester-7-tetrade + CoA in the endoplasmic reticulum. Acyl-CoA:cholesterol O-acyltransferase (EC 2.3.1.26), encoded by SOAT2.
- cholesterol-ester-7-tetrade + H2O -> (7Z)-tetradecenoic acid + cholesterol + H+ in the endoplasmic reticulum. Steryl-ester acylhydrolase (EC 3.1.1.13), encoded by CEL.
- 5-tetradecenoyl-CoA + cholesterol -> cholesterol-ester-5-tetra + CoA in the endoplasmic reticulum. Acyl-CoA:cholesterol O-acyltransferase (EC 2.3.1.26), encoded by SOAT1.
- cholesterol-ester-5-tetra + H2O -> cholesterol + H+ + physeteric acid in the endoplasmic reticulum. Steryl-ester acylhydrolase (EC 3.1.1.13), encoded by LIPA.
- 5-tetradecenoyl-CoA + cholesterol -> cholesterol-ester-5-tetra + CoA in the endoplasmic reticulum. Acyl-CoA:cholesterol O-acyltransferase (EC 2.3.1.26), encoded by SOAT2.
- cholesterol-ester-5-tetra + H2O -> cholesterol + H+ + physeteric acid in the endoplasmic reticulum. Steryl-ester acylhydrolase (EC 3.1.1.13), encoded by CEL.
- cholesterol + pentadecanoyl-CoA -> cholesterol-ester-penta + CoA in the endoplasmic reticulum. Acyl-CoA:cholesterol O-acyltransferase (EC 2.3.1.26), encoded by SOAT1.
- cholesterol-ester-penta + H2O -> cholesterol + H+ + pentadecylic acid in the endoplasmic reticulum. Steryl-ester acylhydrolase (EC 3.1.1.13), encoded by LIPA.
- cholesterol + pentadecanoyl-CoA -> cholesterol-ester-penta + CoA in the endoplasmic reticulum. Acyl-CoA:cholesterol O-acyltransferase (EC 2.3.1.26), encoded by SOAT2.
- cholesterol-ester-penta + H2O -> cholesterol + H+ + pentadecylic acid in the endoplasmic reticulum. Steryl-ester acylhydrolase (EC 3.1.1.13), encoded by CEL.
- cholesterol + palmitoyl-CoA -> cholesterol-ester-palm + CoA in the endoplasmic reticulum. Acyl-CoA:cholesterol O-acyltransferase (EC 2.3.1.26), encoded by SOAT1.
- cholesterol-ester-palm + H2O -> cholesterol + H+ + palmitate in the endoplasmic reticulum. Steryl-ester acylhydrolase (EC 3.1.1.13), encoded by LIPA.
- cholesterol + palmitoyl-CoA -> cholesterol-ester-palm + CoA in the endoplasmic reticulum. Acyl-CoA:cholesterol O-acyltransferase (EC 2.3.1.26), encoded by SOAT2.
- cholesterol-ester-palm + H2O -> cholesterol + H+ + palmitate in the endoplasmic reticulum. Steryl-ester acylhydrolase (EC 3.1.1.13), encoded by CEL.
- 7-hexadecenoyl-CoA + cholesterol -> cholesterol-ester-7-hexa + CoA in the endoplasmic reticulum. Acyl-CoA:cholesterol O-acyltransferase (EC 2.3.1.26), encoded by SOAT1.
- cholesterol-ester-7-hexa + H2O -> 7-palmitoleic acid + cholesterol + H+ in the endoplasmic reticulum. Steryl-ester acylhydrolase (EC 3.1.1.13), encoded by LIPA.
- 7-palmitoleic acid + ATP + CoA -> 7-hexadecenoyl-CoA + AMP + PPi in the endoplasmic reticulum. (reversible) (EC 6.2.1.3), encoded by ACSL4.
- 7-hexadecenoyl-CoA + L-carnitine -> CoA + hexadecenoylcarnitine(9) in the endoplasmic reticulum. MAR02806 (EC 2.3.1.7), encoded by CRAT.
- CoA + hexadecenoylcarnitine(9) -> 7-hexadecenoyl-CoA + L-carnitine in the endoplasmic reticulum. (reversible) (EC 2.3.1.7), encoded by CRAT.
- 7-hexadecenoyl-CoA + AMP + PPi -> 7-palmitoleic acid + ATP + CoA in the endoplasmic reticulum. MAR02951_EXP_1 (EC 6.2.1.3), encoded by ACSL4.
- 7-palmitoleic acid + ATP + CoA -> 7-hexadecenoyl-CoA + AMP + PPi in the endoplasmic reticulum. (reversible) (EC 6.2.1.3), encoded by ACSBG1.
- 7-hexadecenoyl-CoA + AMP + PPi -> 7-palmitoleic acid + ATP + CoA in the endoplasmic reticulum. MAR02951_EXP_2 (EC 6.2.1.3), encoded by ACSBG1.
- 7-palmitoleic acid + ATP + CoA -> 7-hexadecenoyl-CoA + AMP + PPi in the endoplasmic reticulum. (reversible) (EC 6.2.1.3), encoded by ACSL3.
- 7-hexadecenoyl-CoA + AMP + PPi -> 7-palmitoleic acid + ATP + CoA in the endoplasmic reticulum. MAR02951_EXP_3 (EC 6.2.1.3), encoded by ACSL3.
- 7-palmitoleic acid + ATP + CoA -> 7-hexadecenoyl-CoA + AMP + PPi in the endoplasmic reticulum. (reversible) (EC 6.2.1.3), encoded by ACSBG2.
- 7-hexadecenoyl-CoA + AMP + PPi -> 7-palmitoleic acid + ATP + CoA in the endoplasmic reticulum. MAR02951_EXP_4 (EC 6.2.1.3), encoded by ACSBG2.
- 7-palmitoleic acid + ATP + CoA -> 7-hexadecenoyl-CoA + AMP + PPi in the endoplasmic reticulum. (reversible) (EC 6.2.1.3), encoded by SLC27A2.
- 7-hexadecenoyl-CoA + AMP + PPi -> 7-palmitoleic acid + ATP + CoA in the endoplasmic reticulum. MAR02951_EXP_5 (EC 6.2.1.3), encoded by SLC27A2.
- 7-palmitoleic acid + ATP + CoA -> 7-hexadecenoyl-CoA + AMP + PPi in the endoplasmic reticulum. (reversible) (EC 6.2.1.3), encoded by ACSL1.
- 7-hexadecenoyl-CoA + AMP + PPi -> 7-palmitoleic acid + ATP + CoA in the endoplasmic reticulum. MAR02951_EXP_6 (EC 6.2.1.3), encoded by ACSL1.
- 7-palmitoleic acid + ATP + CoA -> 7-hexadecenoyl-CoA + AMP + PPi in the endoplasmic reticulum. (reversible) (EC 6.2.1.3), encoded by ACSL6.
- 7-hexadecenoyl-CoA + AMP + PPi -> 7-palmitoleic acid + ATP + CoA in the endoplasmic reticulum. MAR02951_EXP_7 (EC 6.2.1.3), encoded by ACSL6.
- 7-palmitoleic acid + ATP + CoA -> 7-hexadecenoyl-CoA + AMP + PPi in the endoplasmic reticulum. (reversible) (EC 6.2.1.3), encoded by ACSL5.
- 7-hexadecenoyl-CoA + AMP + PPi -> 7-palmitoleic acid + ATP + CoA in the endoplasmic reticulum. MAR02951_EXP_8 (EC 6.2.1.3), encoded by ACSL5.
- 7-hexadecenoyl-CoA + cholesterol -> cholesterol-ester-7-hexa + CoA in the endoplasmic reticulum. Acyl-CoA:cholesterol O-acyltransferase (EC 2.3.1.26), encoded by SOAT2.
- cholesterol-ester-7-hexa + H2O -> 7-palmitoleic acid + cholesterol + H+ in the endoplasmic reticulum. Steryl-ester acylhydrolase (EC 3.1.1.13), encoded by CEL.
- cholesterol + palmitoleoyl-CoA -> cholesterol-ester-palmn + CoA in the endoplasmic reticulum. Acyl-CoA:cholesterol O-acyltransferase (EC 2.3.1.26), encoded by SOAT1.
- 0.0004 cholesterol-ester-10,13,16,19-docosa + 0.0004 cholesterol-ester-10,13,16-docosa + 0.0004 cholesterol-ester-10-hepta + 0.0004 cholesterol-ester-11,14,17-eico + 0.0004 cholesterol-ester-11,14-eicosa + 0.0004 cholesterol-ester-11-docose + 0.0004 cholesterol-ester-11-eico + 0.0004 cholesterol-ester-12,15,18,21-tetracosa + 0.0004 cholesterol-ester-13,16,19-doco + 0.0004 cholesterol-ester-13,16-docosa + 0.0004 cholesterol-ester-13-docose + 0.0004 cholesterol-ester-13-eicose + 0.0004 cholesterol-ester-13-octade + 0.0004 cholesterol-ester-15-tetra + 0.0278 cholesterol-ester-4,7,10,13,16,19-doco + 0.0038 cholesterol-ester-4,7,10,13,16-docosa + 0.0116 cholesterol-ester-5,8,11,14,17-eico + 0.0004 cholesterol-ester-5,8,11-eico + 0.0004 cholesterol-ester-5-tetra + 0.0004 cholesterol-ester-6,9,12,15,18,21-tetra + 0.0004 cholesterol-ester-6,9,12,15,18-tetraco + 0.0025 cholesterol-ester-6,9,12,15-octa + 0.0004 cholesterol-ester-6,9-octa + 0.0059 cholesterol-ester-7,10,13,16,19-docosa + 0.0014 cholesterol-ester-7,10,13,16-docosa + 0.0004 cholesterol-ester-7-hexa + 0.0004 cholesterol-ester-7-octade + 0.0004 cholesterol-ester-7-tetrade + 0.0115 cholesterol-ester-8,11,14,17-eico + 0.0004 cholesterol-ester-8,11-eico + 0.0004 cholesterol-ester-9,12,15,18,21-tetra + 0.0004 cholesterol-ester-9,12,15,18-tetraco + 0.0004 cholesterol-ester-9-eicose + 0.0004 cholesterol-ester-9-heptade + 0.0004 cholesterol-ester-9-octa + 0.0004 cholesterol-ester-9-tetrade + 0.1083 cholesterol-ester-arach + 0.025 cholesterol-ester-cis-vac + 0.0215 cholesterol-ester-dihomo-gamma + 0.0004 cholesterol-ester-docosa + 0.0004 cholesterol-ester-eico + 0.0029 cholesterol-ester-gamma-lin + 0.0004 cholesterol-ester-heneico + 0.0004 cholesterol-ester-hepta + 0.0004 cholesterol-ester-hexacosa + 0.0004 cholesterol-ester-hexecose + 0.0004 cholesterol-ester-laur + 0.1915 cholesterol-ester-lin + 0.0084 cholesterol-ester-linolen + 0.0133 cholesterol-ester-myrist + 0.0004 cholesterol-ester-nanode + 0.1545 cholesterol-ester-ol + 0.222 cholesterol-ester-palm + 0.0219 cholesterol-ester-palmn + 0.0004 cholesterol-ester-penta + 0.1498 cholesterol-ester-stea + 0.0004 cholesterol-ester-tetraco + 0.0004 cholesterol-ester-trico + 0.0004 cholesterol-ester-tridec -> cholesterol-ester pool in the endoplasmic reticulum. cholesterol-ester pool formation and breakdown (reversible), no gene assigned.
- 2 apoA1 + 20 cholesterol + 160 cholesterol-ester pool + 30 H+ + 90 PC-LD pool + 25 PE-LD pool + 30 PS-LD pool + 75 SM pool -> HDL in the endoplasmic reticulum. MAR05234, no gene assigned.